AGORA2 Escherichia coli P0305260 7: Aminosugar metabolism
Organism: Escherichia coli P0305260 7
13 reactions and 13 genes.

1. N-Acetylneuraminate lyase, EC 4.1.3.3
   N-acetylneuraminate → N-acetyl-D-mannosamine + Pyruvate  (cytosol)
   Genes: ECP03052607_RS17465

2. N-Acetyl-D-Mannosamine Kinase, EC 2.7.1.60
   N-acetyl-D-mannosamine + ATP → N-acetyl-D-mannosamine 6-phosphate(2-) + ADP + H+  (cytosol)
   Genes: ECP03052607_RS17450

3. N-acetylmannosamine 6-phosphate epimerase, EC 5.1.3.9
   N-acetyl-D-mannosamine 6-phosphate(2-) ⇌ N-acetyl-D-glucosamine 6-phosphate(2-)  (cytosol)
   Genes: ECP03052607_RS17455

4. N-Acetylglucosamine-6-Phosphate Deacetylase, EC 3.5.1.25
   N-acetyl-D-glucosamine 6-phosphate(2-) + H2O → Acetate + D-Glucosamine 6-phosphate  (cytosol)
   Genes: ECP03052607_RS03595

5. Glucosamine-6-Phosphate Deaminase, EC 3.5.99.6
   D-Glucosamine 6-phosphate + H2O → D-Fructose 6-phosphate + Ammonium  (cytosol)
   Genes: ECP03052607_RS03600

6. Glutamine-Fructose-6-Phosphate Transaminase, EC 2.6.1.16
   D-Fructose 6-phosphate + L-glutamine → D-Glucosamine 6-phosphate + L-glutamate  (cytosol)
   Genes: 1116081.3.3990.peg

7. UDP-N-acetyl-D-glucosamine 2-epimerase (Hydrolysis), EC 3.2.1.183, 5.1.3.14, 5.1.3.7
   H2O + UDP-N-acetyl-alpha-D-glucosamine(2-) ⇌ N-acetyl-D-mannosamine + H+ + UDP  (cytosol)
   Genes: ECP03052607_RS20560 or ECP03052607_RS11310

8. UDP-N-Acetylglucosamine Diphosphorylase, EC 2.7.7.23
   N-Acetyl-D-glucosamine 1-phosphate + H+ + UTP → Diphosphate + UDP-N-acetyl-alpha-D-glucosamine(2-)  (cytosol)
   Genes: 1116081.3.3991_5_4.peg

9. UDP-N-acetylglucosamine 2-epimerase, EC 5.1.3.14
   UDP-N-acetyl-alpha-D-glucosamine(2-) ⇌ UDP-N-acetyl-D-mannosamine  (cytosol)
   Genes: ECP03052607_RS11310 or ECP03052607_RS20560

10. UDP-N-acetyl-D-mannosamine oxidoreductase, EC 1.1.1.336
   H2O + 2 NAD+ + UDP-N-acetyl-D-mannosamine → 3 H+ + 2 NADH + UDP-N-acetyl-D-mannosaminouronate  (cytosol)
   Genes: ECP03052607_RS20565

11. UDP-N-Acetylglucosamine 4-Epimerase, EC 5.1.3.7
   UDP-N-acetyl-alpha-D-glucosamine(2-) ⇌ UDP-N-acetyl-D-galactosamine(2-)  (cytosol)
   Genes: ECP03052607_RS04060 or ECP03052607_RS04060

12. UDP-N-acetylglucosamine acyltransferase, EC 2.3.1.129
   (R)-3-Hydroxytetradecanoyl-[acyl-carrier protein] + UDP-N-acetyl-alpha-D-glucosamine(2-) ⇌ acyl carrier protein + UDP-3-O-(3-hydroxytetradecanoyl)-N-acetylglucosamine  (cytosol)
   Genes: ECP03052607_RS00850

13. UDP-N-acetylglucosamine 1-carboxyvinyltransferase (EC 2.5.1.7)
   Phosphoenolpyruvate + UDP-N-acetyl-alpha-D-glucosamine(2-) ⇌ phosphate + UDP-N-acetyl-3-O-(1-carboxyvinyl)-D-glucosamine  (cytosol)
   Genes: ECP03052607_RS17305

Genes: ECP03052607_RS17465, ECP03052607_RS03595, ECP03052607_RS17455, ECP03052607_RS17450, ECP03052607_RS03600, 1116081.3.3990.peg, ECP03052607_RS20565, ECP03052607_RS11310, ECP03052607_RS20560, ECP03052607_RS04060, ECP03052607_RS00850, ECP03052607_RS17305, 1116081.3.3991_5_4.peg